blankName (QuantitativeBiology/ai-hackathon-humangem): Phosphatidylinositol phosphate metabolism
Organism: Homo sapiens
20 reactions and 22 genes.

reaction | equation | compartment | EC | gene rule | PMID
MAR01399: H8 Mannosyltransferase, Endoplasmic Reticulum | dolichyl-phosphate-D-mannose + gpi heparan sulfate => dolichyl-phosphate + H+ + Mannosyl-3-(Phosphoethanolaminyl-Mannosyl)-Glucosaminyl-Acylphosphatidylinositol (M4A) | endoplasmic reticulum | - | PIGZ | 15208306
MAR01400: H8 Mannosyltransferase, Endoplasmic Reticulum | dolichyl-phosphate-D-mannose + gpi heparan sulfate => dolichyl-phosphate + H+ + Mannosyl-3-(Phosphoethanolaminyl-Mannosyl)-Glucosaminyl-Acylphosphatidylinositol (M4A)) | endoplasmic reticulum | - | PIGZ | 15208306
MAR01511: M4A Transamidase, Endoplasmic Reticulum | glycophosphatidylinositol-(GPI)-anchored-protein-precursor + Mannosyl-3-(Phosphoethanolaminyl-Mannosyl)-Glucosaminyl-Acylphosphatidylinositol (M4A)) => gpi_sig + Mannosyl-3-(Phosphoethanolaminyl-Mannosyl)-Glucosaminyl-Acylphosphatidylinositol-Protein (M4A) | endoplasmic reticulum | 1.4.3.14 | PIGS and PIGU and PIGK and GPAA1 | 10727241, 11483512, 12802054, 15208306, 9356492, 9468317
MAR01513: M4B Phosphoethanolaminyl Transferase, Endoplasmic Reticulum | mem2emgacpail heparan sulfate + PE-LD pool => 1,2-diacylglycerol-LD-PE pool + Mannosyl-3-(Phosphoethanolaminyl-Mannosyl)-Glucosaminyl-Acylphosphatidylinositol (M4A)) | endoplasmic reticulum | - | PIGF and PIGG | 15208306, 15632136
MAR02782: Phosphatidylinositol-3,4-Bisphosphate 4-Phosphatase | H2O + phosphatidylinositol-4,5-bisphosphate <=> 1-phosphatidyl-1D-myo-inositol-5-phosphate + Pi | nucleus | 3.1.3.66 | - | 11756679, 7556092, 7567999, 9295334, 9356448
MAR02784: Phosphatidylinositol-3,4,5-Trisphosphate 3-Phosphatase | 1-phosphatidyl-1D-myo-inositol-5-phosphate + H2O => PI pool + Pi | nucleus | 3.1.3.67 | - | 7556092, 9367831
MAR03313: Phosphatidylinositol 3-Kinase | 1-phosphatidyl-1D-myo-inositol-5-phosphate + ATP => ADP + H+ + phosphatidylinositol-3,5-bisphosphate | nucleus | 2.7.1.137 | (PIK3C2A and PIK3C2B) or PIK3C2G | 10358929, 11493657, 9043658, 9211928
MAR03300: 1-Phosphatidylinositol 4-Kinase | 1-phosphatidyl-1D-myo-inositol-5-phosphate + ATP => ADP + H+ + phosphatidylinositol-4,5-bisphosphate | Golgi apparatus | 2.7.1.67 | PI4KB or PI4KA | 10358929, 11493657, 7961848, 9211928
MAR03308: Phosphatidylinositol 3-Kinase | 1-phosphatidyl-1D-myo-inositol-5-phosphate + ATP => ADP + H+ + phosphatidylinositol-4,5-bisphosphate | endoplasmic reticulum | 2.7.1.137 | PI4KB or PI4KA | 10358929, 11493657, 9043658, 9211928
MAR03318: 1-Phosphatidylinositol-4-Phosphate 5-Kinase | ATP + 1-phosphatidyl-1D-myo-inositol-3-phosphate => ADP + H+ + phosphatidylinositol-3,5-bisphosphate | Golgi apparatus | 2.7.1.68 | PIP5K1B or PIP5K1A or PIP5K1C | 10231032, 10358929, 11493657, 9211928
MAR02997: 1-Phosphatidylinositol-4-Phosphate 5-Kinase | ATP + phosphatidylinositol-3,5-bisphosphate => ADP + H+ + phosphatidylinositol-3,4,5-trisphosphate | Golgi apparatus | 2.7.1.68 | PIP5K1B or PIP5K1A or PIP5K1C | 10231032, 10358929, 11493657, 9211928
MAR03324: 1-Phosphatidylinositol-4-Phosphate 5-Kinase | 1-phosphatidyl-1D-myo-inositol-3-phosphate + ATP => ADP + H+ + phosphatidylinositol-3,5-bisphosphate | nucleus | 2.7.1.68 | - | 10231032, 10358929, 11493657, 9211928
MAR03325: 1-Phosphatidylinositol-4-Phosphate 5-Kinase | 1-phosphatidyl-1D-myo-inositol-3-phosphate + ATP => ADP + H+ + phosphatidylinositol-3,5-bisphosphate | endoplasmic reticulum | 2.7.1.68 | PIP4K2A or PIP4K2C or PIP4K2B | 10231032, 10358929, 11493657, 9211928
MAR03004: 1-Phosphatidylinositol-4-Phosphate 5-Kinase | ATP + phosphatidylinositol-3,5-bisphosphate => ADP + H+ + phosphatidylinositol-3,4,5-trisphosphate | endoplasmic reticulum | 2.7.1.68 | PIP4K2A or PIP4K2C or PIP4K2B | 10231032, 10358929, 11493657, 9211928
MAR03776: Phosphatidylinositol-3,4,5-Trisphosphate 3-Phosphatase | H2O + phosphatidylinositol-3,4,5-trisphosphate <=> phosphatidylinositol-3,5-bisphosphate + Pi | endoplasmic reticulum | 3.1.3.67 | TPTE2 | 7556092
MAR03779: Phospholipase D | H2O + PI pool => H+ + inositol + phosphatidate-LD-PI pool | cytosol | 3.1.4.4 | PLD2 | 3135804
MAR03781: Phospholipase D | H2O + PI pool => H+ + inositol + phosphatidate-LD-PI pool | Golgi apparatus | 3.1.4.4 | PLD1 | 3135804
MAR03786: Phospholipase D | H2O + PI pool => H+ + inositol + phosphatidate-LD-PI pool | endoplasmic reticulum | 3.1.4.4 | PLD1 | 3135804
MAR02781: Phosphatidylinositol-3,4-Bisphosphate 4-Phosphatase | H2O + phosphatidylinositol-4,5-bisphosphate <=> Pi + 1-phosphatidyl-1D-myo-inositol-5-phosphate | mitochondria | 3.1.3.66 | OXSM | 11756679, 7556092, 7567999, 9295334, 9356448
MAR03303: 1-Phosphatidylinositol 4-Kinase | ATP + 1-phosphatidyl-1D-myo-inositol-5-phosphate => ADP + H+ + phosphatidylinositol-4,5-bisphosphate | mitochondria | 2.7.1.67 | PI4KB or PI4KA | 10358929, 11493657, 7961848, 9211928

Genes: PIGZ, PIGS, PIGU, PIGK, GPAA1, PIGF, PIGG, OXSM, PIP5K1B, PIP5K1A, PIP5K1C, PIP4K2A, PIP4K2C, PIP4K2B, PI4KB, PI4KA, PIK3C2A, PIK3C2B, PIK3C2G, TPTE2, PLD2, PLD1